Lactobacillus rhamnosus strain Lr071 (Tjmoutinho/Lactobacillus): Reactions with no subsystem (part 2 of 3)
Organism: Lacticaseibacillus rhamnosus
299 reactions and 250 genes.

- 13-methyl-3-hydroxy-tetra-decanoyl-ACP -> H2O + 13-methyl-trans-tetra-dec-2-enoyl-ACP in the cytosol. 13-methyl-3-hydroxy-tetra-decanoyl-ACP hydro-lyase (EC 4.2.1.0), no gene assigned.
- NADPH + H+ + 13-methyl-trans-tetra-dec-2-enoyl-ACP -> NADP + 13-methyl-tetra-decanoyl-ACP in the cytosol. 13-methyl-trans-tetra-dec-2-enoyl-ACP:NADP+ oxidoreductase (A-specific) (EC 1.3.1.0), no gene assigned.
- Malonyl-acyl-carrierprotein- + 13-methyl-tetra-decanoyl-ACP -> CO2 + ACP + 15-methyl-3-oxo-hexa-decanoyl-ACP in the cytosol. 13-methyl-tetra-decanoyl-ACP:malonyl-[acyl-carrier-protein] C-acyltransferase (decarboxylating) (EC 2.3.1.0), encoded by 47715__SBML_DOT]SBML_DOT__peg_._455 and 47715__SBML_DOT]SBML_DOT__peg_._460.
- NADPH + H+ + 15-methyl-3-oxo-hexa-decanoyl-ACP -> NADP + 15-methyl-3-hydroxy-hexa-decanoyl-ACP in the cytosol. 15-methyl-3-oxo-hexa-decanoyl-ACP:NADP+ oxidoreductase (EC 1.1.1.0), no gene assigned.
- 15-methyl-3-hydroxy-hexa-decanoyl-ACP -> H2O + 15-methyl-trans-hexa-dec-2-enoyl-ACP in the cytosol. 15-methyl-3-hydroxy-hexa-decanoyl-ACP hydro-lyase (EC 4.2.1.0), no gene assigned.
- NADPH + H+ + 15-methyl-trans-hexa-dec-2-enoyl-ACP -> NADP + 15-methyl-hexa-decanoyl-ACP in the cytosol. 15-methyl-trans-hexa-dec-2-enoyl-ACP:NADP+ oxidoreductase (A-specific) (EC 1.3.1.0), no gene assigned.
- NADPH + H+ + 4-methyl-3-oxo-hexanoyl-ACP -> NADP + 4-methyl-3-hydroxy-hexanoyl-ACP in the cytosol. 4-methyl-3-oxo-hexanoyl-ACP:NADP+ oxidoreductase (EC 1.1.1.0), no gene assigned.
- 4-methyl-3-hydroxy-hexanoyl-ACP -> H2O + 4-methyl-trans-hex-2-enoyl-ACP in the cytosol. 4-methyl-3-hydroxy-hexanoyl-ACP hydro-lyase (EC 4.2.1.0), no gene assigned.
- NADPH + H+ + 4-methyl-trans-hex-2-enoyl-ACP -> NADP + 4-methyl-hexanoyl-ACP in the cytosol. 4-methyl-trans-hex-2-enoyl-ACP:NADP+ oxidoreductase (A-specific) (EC 1.3.1.0), no gene assigned.
- Malonyl-acyl-carrierprotein- + 4-methyl-hexanoyl-ACP -> CO2 + ACP + 6-methyl-3-oxo-octanoyl-ACP in the cytosol. 4-methyl-hexanoyl-ACP:malonyl-[acyl-carrier-protein] C-acyltransferase (decarboxylating) (EC 2.3.1.0), encoded by 47715__SBML_DOT]SBML_DOT__peg_._455 and 47715__SBML_DOT]SBML_DOT__peg_._460.
- NADPH + H+ + 6-methyl-3-oxo-octanoyl-ACP -> NADP + 6-methyl-3-hydroxy-octanoyl-ACP in the cytosol. 6-methyl-3-oxo-octanoyl-ACP:NADP+ oxidoreductase (EC 1.1.1.0), no gene assigned.
- 6-methyl-3-hydroxy-octanoyl-ACP -> H2O + 6-methyl-trans-oct-2-enoyl-ACP in the cytosol. 6-methyl-3-hydroxy-octanoyl-ACP hydro-lyase (EC 4.2.1.0), no gene assigned.
- NADPH + H+ + 6-methyl-trans-oct-2-enoyl-ACP -> NADP + 6-methyl-octanoyl-ACP in the cytosol. 6-methyl-trans-oct-2-enoyl-ACP:NADP+ oxidoreductase (A-specific) (EC 1.3.1.0), no gene assigned.
- Malonyl-acyl-carrierprotein- + 6-methyl-octanoyl-ACP -> CO2 + ACP + 8-methyl-3-oxo-decanoyl-ACP in the cytosol. 6-methyl-octanoyl-ACP:malonyl-[acyl-carrier-protein] C-acyltransferase (decarboxylating) (EC 2.3.1.0), encoded by 47715__SBML_DOT]SBML_DOT__peg_._455 and 47715__SBML_DOT]SBML_DOT__peg_._460.
- NADPH + H+ + 8-methyl-3-oxo-decanoyl-ACP -> NADP + 8-methyl-3-hydroxy-decanoyl-ACP in the cytosol. 8-methyl-3-oxo-decanoyl-ACP:NADP+ oxidoreductase (EC 1.1.1.0), no gene assigned.
- 8-methyl-3-hydroxy-decanoyl-ACP -> H2O + 8-methyl-trans-dec-2-enoyl-ACP in the cytosol. 8-methyl-3-hydroxy-decanoyl-ACP hydro-lyase (EC 4.2.1.0), no gene assigned.
- NADPH + H+ + 8-methyl-trans-dec-2-enoyl-ACP -> NADP + 8-methyl-decanoyl-ACP in the cytosol. 8-methyl-trans-dec-2-enoyl-ACP:NADP+ oxidoreductase (A-specific) (EC 1.3.1.0), no gene assigned.
- Malonyl-acyl-carrierprotein- + 8-methyl-decanoyl-ACP -> CO2 + ACP + 10-methyl-3-oxo-dodecanoyl-ACP in the cytosol. 8-methyl-decanoyl-ACP:malonyl-[acyl-carrier-protein] C-acyltransferase (decarboxylating) (EC 2.3.1.0), encoded by 47715__SBML_DOT]SBML_DOT__peg_._455 and 47715__SBML_DOT]SBML_DOT__peg_._460.
- NADPH + H+ + 10-methyl-3-oxo-dodecanoyl-ACP -> NADP + 10-methyl-3-hydroxy-dodecanoyl-ACP in the cytosol. 10-methyl-3-oxo-dodecanoyl-ACP:NADP+ oxidoreductase (EC 1.1.1.0), no gene assigned.
- 10-methyl-3-hydroxy-dodecanoyl-ACP -> H2O + 10-methyl-trans-dodec-2-enoyl-ACP in the cytosol. 10-methyl-3-hydroxy-dodecanoyl-ACP hydro-lyase (EC 4.2.1.0), no gene assigned.
- NADPH + H+ + 10-methyl-trans-dodec-2-enoyl-ACP -> NADP + 10-methyl-dodecanoyl-ACP in the cytosol. 10-methyl-trans-dodec-2-enoyl-ACP:NADP+ oxidoreductase (A-specific) (EC 1.3.1.0), no gene assigned.
- Malonyl-acyl-carrierprotein- + 10-methyl-dodecanoyl-ACP -> CO2 + ACP + 12-methyl-3-oxo-tetra-decanoyl-ACP in the cytosol. 10-methyl-dodecanoyl-ACP:malonyl-[acyl-carrier-protein] C-acyltransferase (decarboxylating) (EC 2.3.1.0), encoded by 47715__SBML_DOT]SBML_DOT__peg_._455 and 47715__SBML_DOT]SBML_DOT__peg_._460.
- NADPH + H+ + 12-methyl-3-oxo-tetra-decanoyl-ACP -> NADP + 12-methyl-3-hydroxy-tetra-decanoyl-ACP in the cytosol. 12-methyl-3-oxo-tetra-decanoyl-ACP:NADP+ oxidoreductase (EC 1.1.1.0), no gene assigned.
- 12-methyl-3-hydroxy-tetra-decanoyl-ACP -> H2O + 12-methyl-trans-tetra-dec-2-enoyl-ACP in the cytosol. 12-methyl-3-hydroxy-tetra-decanoyl-ACP hydro-lyase (EC 4.2.1.0), no gene assigned.
- NADPH + H+ + 12-methyl-trans-tetra-dec-2-enoyl-ACP -> NADP + 12-methyl-tetra-decanoyl-ACP in the cytosol. 12-methyl-trans-tetra-dec-2-enoyl-ACP:NADP+ oxidoreductase (A-specific) (EC 1.3.1.0), no gene assigned.
- Malonyl-acyl-carrierprotein- + 12-methyl-tetra-decanoyl-ACP -> CO2 + ACP + 14-methyl-3-oxo-hexa-decanoyl-ACP in the cytosol. 12-methyl-tetra-decanoyl-ACP:malonyl-[acyl-carrier-protein] C-acyltransferase (decarboxylating) (EC 2.3.1.0), encoded by 47715__SBML_DOT]SBML_DOT__peg_._455 and 47715__SBML_DOT]SBML_DOT__peg_._460.
- NADPH + H+ + 14-methyl-3-oxo-hexa-decanoyl-ACP -> NADP + 14-methyl-3-hydroxy-hexa-decanoyl-ACP in the cytosol. 14-methyl-3-oxo-hexa-decanoyl-ACP:NADP+ oxidoreductase (EC 1.1.1.0), no gene assigned.
- 14-methyl-3-hydroxy-hexa-decanoyl-ACP -> H2O + 14-methyl-trans-hexa-dec-2-enoyl-ACP in the cytosol. 14-methyl-3-hydroxy-hexa-decanoyl-ACP hydro-lyase (EC 4.2.1.0), no gene assigned.
- NADPH + H+ + 14-methyl-trans-hexa-dec-2-enoyl-ACP -> NADP + 14-methyl-hexa-decanoyl-ACP in the cytosol. 14-methyl-trans-hexa-dec-2-enoyl-ACP:NADP+ oxidoreductase (A-specific) (EC 1.3.1.0), no gene assigned.
- -> DNA replication in the cytosol. DNA replication, encoded by (47715__SBML_DOT]SBML_DOT__peg_._1022 or 47715__SBML_DOT]SBML_DOT__peg_._875) and (47715__SBML_DOT]SBML_DOT__peg_._1039 or 47715__SBML_DOT]SBML_DOT__peg_._1237) and (47715__SBML_DOT]SBML_DOT__peg_._1834 or 47715__SBML_DOT]SBML_DOT__peg_._1835 or 47715__SBML_DOT]SBML_DOT__peg_._47) and (47715__SBML_DOT]SBML_DOT__peg_._184 or 47715__SBML_DOT]SBML_DOT__peg_._960) and (47715__SBML_DOT]SBML_DOT__peg_._1854 or 47715__SBML_DOT]SBML_DOT__peg_._722) and (47715__SBML_DOT]SBML_DOT__peg_._2082 or 47715__SBML_DOT]SBML_DOT__peg_._2084 or 47715__SBML_DOT]SBML_DOT__peg_._2089 or 47715__SBML_DOT]SBML_DOT__peg_._3154) and (47715__SBML_DOT]SBML_DOT__peg_._2540 or 47715__SBML_DOT]SBML_DOT__peg_._2541) and (47715__SBML_DOT]SBML_DOT__peg_._883 or 47715__SBML_DOT]SBML_DOT__peg_._954) and 47715__SBML_DOT]SBML_DOT__peg_._1303 and 47715__SBML_DOT]SBML_DOT__peg_._2045 and 47715__SBML_DOT]SBML_DOT__peg_._2046 and 47715__SBML_DOT]SBML_DOT__peg_._2090 and 47715__SBML_DOT]SBML_DOT__peg_._2091 and 47715__SBML_DOT]SBML_DOT__peg_._2095 and 47715__SBML_DOT]SBML_DOT__peg_._2096 and 47715__SBML_DOT]SBML_DOT__peg_._2280 and 47715__SBML_DOT]SBML_DOT__peg_._2429 and 47715__SBML_DOT]SBML_DOT__peg_._2728 and 47715__SBML_DOT]SBML_DOT__peg_._399.
- ATP + Guanidinoethyl methyl phosphate <-> ADP + H+ + N'-Phosphoguanidinoethyl methyl phosphate in the cytosol. ATP:guanidinoethyyl-methyl-phosphate phosphotransferase (EC 2.7.3.7), encoded by 47715__SBML_DOT]SBML_DOT__peg_._1980.
- ATP + H+ + ribose-5-phosphate <-> ADP + Ribose 1,5-bisphosphate in the cytosol. ATP:D-ribose-5-phosphate 1-phosphotransferase (EC 2.7.1.18), encoded by 47715__SBML_DOT]SBML_DOT__peg_._1965.
- 24 UDP-glucose + Isopentadecanoyllipoteichoic acid (n=24), linked, unsubstituted <-> 24 UDP + Isopentadecanoyllipoteichoic acid (n=24), linked, glucose substituted in the cytosol. isopentadecanoyl-lipoteichoic acid synthesis (n=24), linked, glucose substituted (EC 2.4.1.52), encoded by 47715__SBML_DOT]SBML_DOT__peg_._1568 or 47715__SBML_DOT]SBML_DOT__peg_._3051 or 47715__SBML_DOT]SBML_DOT__peg_._348 or 47715__SBML_DOT]SBML_DOT__peg_._349 or 47715__SBML_DOT]SBML_DOT__peg_._76 or 47715__SBML_DOT]SBML_DOT__peg_._77.
- CMP-N-acetylneuraminate + GT1a <-> CMP + H+ + GQ1 in the cytosol. rxn03463 (EC 2.4.99.8), encoded by 47715__SBML_DOT]SBML_DOT__peg_._1885 or 47715__SBML_DOT]SBML_DOT__peg_._884.
- Neu5Ac + GT1b <-> H2O + GQ1 in the cytosol. Acylneuraminyl hydrolase (EC 3.2.1.18), encoded by 47715__SBML_DOT]SBML_DOT__peg_._619 or 47715__SBML_DOT]SBML_DOT__peg_._620.
- H2O + LACT <-> D-Glucose + Galactose in the cytosol. Lactose galactohydrolase (EC 3.2.1.108, 3.2.1.23), encoded by 47715__SBML_DOT]SBML_DOT__peg_._468 or 47715__SBML_DOT]SBML_DOT__peg_._468.
- H2O + Maltopentaose <-> D-Glucose + Maltotetraose in the cytosol. Maltodextrin glucosidase (maltopentaose), encoded by 47715__SBML_DOT]SBML_DOT__peg_._2631 or 47715__SBML_DOT]SBML_DOT__peg_._2632.
- 2 H+ + 2 Glucose-1-phosphate <-> D-Glucose + D-glucose-1,6-biphosphate in the cytosol. D-Glucose-1-phosphate:D-glucose-1-phosphate 6-phosphotransferase (EC 2.7.1.41), encoded by 47715__SBML_DOT]SBML_DOT__peg_._1471 or 47715__SBML_DOT]SBML_DOT__peg_._1478.
- H2O + Maltohexaose <-> D-Glucose + Maltopentaose in the cytosol. Maltodextrin glucosidase (maltohexaose), encoded by 47715__SBML_DOT]SBML_DOT__peg_._2631 or 47715__SBML_DOT]SBML_DOT__peg_._2632.
- H2O + Maltotetraose <-> D-Glucose + Amylotriose in the cytosol. Maltodextrin glucosidase (maltotetraose), encoded by 47715__SBML_DOT]SBML_DOT__peg_._2631 or 47715__SBML_DOT]SBML_DOT__peg_._2632.
- D-Glucose <-> D-Fructose in the cytosol. D-glucose aldose-ketose-isomerase (EC 5.3.1.5), encoded by 47715__SBML_DOT]SBML_DOT__peg_._2471.
- ATP + D-Fructose <-> ADP + H+ + D-fructose-6-phosphate in the cytosol. ATP:D-fructose 6-phosphotransferase (EC 2.7.1.1, 2.7.1.4), encoded by 47715__SBML_DOT]SBML_DOT__peg_._10.
- ITP + D-fructose-6-phosphate <-> H+ + IDP + D-fructose-1,6-bisphosphate in the cytosol. ITP:D-fructose-6-phosphate 1-phosphotransferase (EC 2.7.1.11), encoded by 47715__SBML_DOT]SBML_DOT__peg_._731.
- UTP + D-fructose-6-phosphate <-> UDP + H+ + D-fructose-1,6-bisphosphate in the cytosol. UTP:D-fructose-6-phosphate 1-phosphotransferase (EC 2.7.1.11), encoded by 47715__SBML_DOT]SBML_DOT__peg_._731.
- ADP + D-fructose-6-phosphate <-> AMP + 2 H+ + D-fructose-1,6-bisphosphate in the cytosol. ADP:D-fructose-6-phosphate 1-phosphotransferase (EC 2.7.1.146), encoded by 47715__SBML_DOT]SBML_DOT__peg_._146.
- CTP + D-fructose-6-phosphate <-> H+ + CDP + D-fructose-1,6-bisphosphate in the cytosol. CTP:D-fructose-6-phosphate 1-phosphotransferase (EC 2.7.1.11), encoded by 47715__SBML_DOT]SBML_DOT__peg_._731.
- NAD + D-mannitol-1-phosphate <-> NADH + H+ + D-fructose-6-phosphate in the cytosol. D-Mannitol-1-phosphate:NAD+ 5-oxidoreductase (EC 1.1.1.17), encoded by 47715__SBML_DOT]SBML_DOT__peg_._3318 or 47715__SBML_DOT]SBML_DOT__peg_._3318.
- D-mannose-6-phosphate <-> D-fructose-6-phosphate in the cytosol. D-mannose-6-phosphate aldose-ketose-isomerase (EC 5.3.1.8), encoded by 47715__SBML_DOT]SBML_DOT__peg_._463.
- D-glucose-6-phosphate <-> D-fructose-6-phosphate in the cytosol. D-glucose-6-phosphate aldose-ketose-isomerase (EC 5.3.1.9), encoded by 47715__SBML_DOT]SBML_DOT__peg_._2471.
- H2O + Maltoheptaose <-> D-Glucose + Maltohexaose in the cytosol. Maltodextrin glucosidase (maltoheptaose), encoded by 47715__SBML_DOT]SBML_DOT__peg_._2631 or 47715__SBML_DOT]SBML_DOT__peg_._2632.
- H2O + alpha-Methyl-D-glucoside <-> D-Glucose + Methanol in the cytosol. beta-glucosidase (methyl-alpha-D-glucoside) (EC 3.2.1.21), encoded by 47715__SBML_DOT]SBML_DOT__peg_._619 or 47715__SBML_DOT]SBML_DOT__peg_._620.
- H2O + beta-Methylglucoside <-> D-Glucose + Methanol in the cytosol. beta-glucosidase (EC 3.2.1.21), encoded by 47715__SBML_DOT]SBML_DOT__peg_._619 or 47715__SBML_DOT]SBML_DOT__peg_._620.
- H2O + GA1 <-> Galactose + GA2 in the cytosol. Gal-beta1->3GalNAc-beta1->4Gal-beta1->4Glc-beta1->1'Cer galactohydrolase (EC 3.2.1.23), encoded by 47715__SBML_DOT]SBML_DOT__peg_._468.
- H2O + GM2 <-> Neu5Ac + GA2 in the cytosol. rxn06752 (EC 3.2.1.18), encoded by 47715__SBML_DOT]SBML_DOT__peg_._619 or 47715__SBML_DOT]SBML_DOT__peg_._620.
- Neu5Ac + LacCer <-> H2O + GM3 in the cytosol. rxn06394 (EC 3.2.1.18), encoded by 47715__SBML_DOT]SBML_DOT__peg_._619 or 47715__SBML_DOT]SBML_DOT__peg_._620.
- H2O + GT1b <-> Neu5Ac + GD1b in the cytosol. rxn03467 (EC 3.2.1.18), encoded by 47715__SBML_DOT]SBML_DOT__peg_._619 or 47715__SBML_DOT]SBML_DOT__peg_._620.
- Neu5Ac + GM1 <-> H2O + GD1a in the cytosol. rxn06760 (EC 3.2.1.18), encoded by 47715__SBML_DOT]SBML_DOT__peg_._619 or 47715__SBML_DOT]SBML_DOT__peg_._620.
- CMP-N-acetylneuraminate + GD1a <-> CMP + H+ + GT1b in the cytosol. rxn03185 (EC 2.4.99.8), encoded by 47715__SBML_DOT]SBML_DOT__peg_._1885 or 47715__SBML_DOT]SBML_DOT__peg_._884.
- CMP-N-acetylneuraminate + GM1 <-> CMP + H+ + GD1b in the cytosol. rxn06759 (EC 2.4.99.8), encoded by 47715__SBML_DOT]SBML_DOT__peg_._1885 or 47715__SBML_DOT]SBML_DOT__peg_._884.
- ATP + Nucleoside phosphate <-> ADP + NDP in the cytosol. ATP:nucleoside-phosphate phosphotransferase (EC 2.7.4.4), encoded by 47715__SBML_DOT]SBML_DOT__peg_._880.
- 24 ATP + 24 D-Alanine + Myristoyllipoteichoic acid (n=24), linked, unsubstituted -> 24 PPi + 24 AMP + 50 H+ + Myristoyllipoteichoic acid (n=24), linked, D-alanine substituted in the cytosol. myristoyl-lipoteichoic acid synthesis (n=24), unlinked, D-alanine substituted, encoded by 47715__SBML_DOT]SBML_DOT__peg_._365.
- ATP + 1,2-Diacyl-sn-glycerol ditetradec-7-enoyl <-> ADP + 1,2-ditetradec-7-enoyl-sn-glycerol 3-phosphate in the cytosol. diacylglycerol kinase (n-C14:1) (EC 2.7.1.107), encoded by 47715__SBML_DOT]SBML_DOT__peg_._2032.
- CTP + 1,2-ditetradec-7-enoyl-sn-glycerol 3-phosphate <-> PPi + H+ + CDP-1,2-ditetradec-7-enoylglycerol in the cytosol. CDP-diacylglycerol synthetase (n-C14:1) (EC 2.7.7.41), encoded by 47715__SBML_DOT]SBML_DOT__peg_._3031.
- H2S2O3 + O-Acetyl-L-serine + trdrd -> Acetate + H+ + Sulfite + L-Cysteine + trdox in the cytosol. O3-acetyl-L-serine:thiosulfate 2-amino-2-carboxyethyltransferase (reducing, L-cysteine-forming) (EC 2.5.1.47, 2.5.1.49), encoded by 47715__SBML_DOT]SBML_DOT__peg_._3353.
- Citrate <-> Acetate + Oxaloacetate in the cytosol. citrate oxaloacetate-lyase (forming acetate from the pro-S carboxymethyl group of citrate) (EC 4.1.3.6), encoded by 47715__SBML_DOT]SBML_DOT__peg_._362 or 47715__SBML_DOT]SBML_DOT__peg_._361 or 47715__SBML_DOT]SBML_DOT__peg_._363.
- NADH + H+ + Menaquinone 8 -> NAD + Menaquinol 8 in the cytosol. NADH dehydrogenase (menaquinone-8 & 0 protons) (EC 1.6.5.3), encoded by 47715__SBML_DOT]SBML_DOT__peg_._2050.
- NADH + H+ + 2-Demethylmenaquinone 8 -> NAD + 2-Demethylmenaquinol 8 in the cytosol. quinone reductase (EC 1.6.5.2, 1.6.5.3), encoded by 47715__SBML_DOT]SBML_DOT__peg_._2050.
- NAD + (R)-Mandelate <-> NADH + H+ + Benzoylformate in the cytosol. rxn02687 (EC 1.1.1.379, 1.2.1.-), encoded by 47715__SBML_DOT]SBML_DOT__peg_._499.
- Malonyl-acyl-carrierprotein- + 4-methyl-pentanoyl-ACP -> CO2 + ACP + 6-methyl-3-oxo-heptanoyl-ACP in the cytosol. 4-methyl-pentanoyl-ACP:malonyl-[acyl-carrier-protein] C-acyltransferase (decarboxylating) (EC 2.3.1.0), encoded by 47715__SBML_DOT]SBML_DOT__peg_._455 and 47715__SBML_DOT]SBML_DOT__peg_._460.
- ATP + Volemulose <-> ADP + Sedoheptulose 1-phosphate in the cytosol. ATP:sedoheptulose 1-phosphotransferase (EC 2.7.1.3), encoded by 47715__SBML_DOT]SBML_DOT__peg_._2639.
- H+ + ALCTT -> CO2 + ACTN in the cytosol. 2-Acetolactate carboxy-lyase (EC 4.1.1.5), encoded by 47715__SBML_DOT]SBML_DOT__peg_._1035.
- NAD + TTP <-> NADP + H+ + dTDP in the cytosol. NAD kinase (dTTP) (EC 2.7.1.23), encoded by 47715__SBML_DOT]SBML_DOT__peg_._2949.
- H2O + gly-pro-L -> Glycine + L-Proline in the cytosol. methionyl aminopeptidase, encoded by 47715__SBML_DOT]SBML_DOT__peg_._2230 or (47715__SBML_DOT]SBML_DOT__peg_._2952 or 47715__SBML_DOT]SBML_DOT__peg_._73).
- ATP + CoA + fa4 -> PPi + AMP + fa4coa in the cytosol. FACOAL150(anteiso) (EC 6.2.1.3), encoded by 47715__SBML_DOT]SBML_DOT__peg_._339.
- L-Lactate + Ubiquinone-8 -> Pyruvate + Ubiquinol-8 in the cytosol. lactate oxidation (EC 1.1.2.3), encoded by 47715__SBML_DOT]SBML_DOT__peg_._1971 or 47715__SBML_DOT]SBML_DOT__peg_._2297 or 47715__SBML_DOT]SBML_DOT__peg_._342 or 47715__SBML_DOT]SBML_DOT__peg_._849.
- TPP + ALCTT <-> Pyruvate + 2-Hydroxyethyl-ThPP in the cytosol. 2-Acetolactate pyruvate-lyase (carboxylating) (EC 2.2.1.6), encoded by 47715__SBML_DOT]SBML_DOT__peg_._1034.
- Malonyl-acyl-carrierprotein- + 6-methyl-heptanoyl-ACP -> CO2 + ACP + 8-methyl-3-oxo-nonanoyl-ACP in the cytosol. 6-methyl-heptanoyl-ACP:malonyl-[acyl-carrier-protein] C-acyltransferase (decarboxylating) (EC 2.3.1.0), encoded by 47715__SBML_DOT]SBML_DOT__peg_._455 and 47715__SBML_DOT]SBML_DOT__peg_._460.
- Citramalyl-CoA <-> H2O + Itaconyl-CoA in the cytosol. Citramalyl-CoA hydro-lyase (EC 4.2.1.56), encoded by 47715__SBML_DOT]SBML_DOT__peg_._2446.
- ATP + 1,2-Diisopentadecanoyl-sn-glycerol <-> ADP + 1,2-diisopentadecanoyl-sn-glycerol 3-phosphate in the cytosol. isopentadecanoyl-Diacylglycerol kinase (EC 2.7.1.107), encoded by 47715__SBML_DOT]SBML_DOT__peg_._2032.
- CTP + 1,2-diisopentadecanoyl-sn-glycerol 3-phosphate <-> PPi + H+ + CDP-1,2-diisopentadecanoylglycerol in the cytosol. isopentadecanoyl-phosphatidate cytidylyltransferase (EC 2.7.7.41), encoded by 47715__SBML_DOT]SBML_DOT__peg_._3031.
- H2O + H+ + Biuret <-> CO2 + NH3 + Urea in the cytosol. Biuret amidohydrolase (EC 3.5.1.84), encoded by 47715__SBML_DOT]SBML_DOT__peg_._1401.
- D-Ribose <-> D-Ribulose in the cytosol. D-ribose aldose-ketose-isomerase (EC 5.3.1.20), encoded by 47715__SBML_DOT]SBML_DOT__peg_._1431.
- ATP + 1,2-Diacyl-sn-glycerol dioctadec-11-enoyl <-> ADP + 1,2-dioctadec-11-enoyl-sn-glycerol 3-phosphate in the cytosol. diacylglycerol kinase (n-C18:1) (EC 2.7.1.107), encoded by 47715__SBML_DOT]SBML_DOT__peg_._2032.
- CTP + 1,2-dioctadec-11-enoyl-sn-glycerol 3-phosphate <-> PPi + H+ + CDP-1,2-dioctadec-11-enoylglycerol in the cytosol. CDP-diacylglycerol synthetase (n-C18:1) (EC 2.7.7.41), encoded by 47715__SBML_DOT]SBML_DOT__peg_._3031.
- ATP + 1,2-Diacyl-sn-glycerol dihexadecanoyl <-> ADP + 1,2-dihexadecanoyl-sn-glycerol 3-phosphate in the cytosol. diacylglycerol kinase (n-C16:0) (EC 2.7.1.107), encoded by 47715__SBML_DOT]SBML_DOT__peg_._2032.
- CTP + 1,2-dihexadecanoyl-sn-glycerol 3-phosphate <-> PPi + H+ + CDP-1,2-dihexadecanoylglycerol in the cytosol. CDP-diacylglycerol synthetase (n-C16:0) (EC 2.7.7.41), encoded by 47715__SBML_DOT]SBML_DOT__peg_._3031.
- 24 ATP + 24 D-Alanine + Isopentadecanoyllipoteichoic acid (n=24), linked, unsubstituted -> 24 PPi + 24 AMP + 48 H+ + Isopentadecanoyllipoteichoic acid (n=24), linked, D-alanine substituted in the cytosol. isopentadecanoyl-lipoteichoic acid synthesis (n=24), unlinked, D-alanine substituted, encoded by 47715__SBML_DOT]SBML_DOT__peg_._365.
- ATP + NH3 + Undecaprenyl-diphospho-N-acetylmuramoyl-(N-acetylglucosamine)-L-alanyl-D-glutamyl-L-lysyl-D-alanyl-D-alanine -> ADP + Phosphate + H+ + Undecaprenyl-diphospho-N-acetylmuramoyl-(N-acetylglucosamine)-L-alanyl-D-glutaminyl-L-lysyl-D-alanyl-D-alanine in the cytosol. Undecaprenyl-diphospho-N-acetylmuramoyl-(N-acetylglucosamine)- (EC 6.3.1.2), encoded by 47715__SBML_DOT]SBML_DOT__peg_._948.
- H+ + dATP + GMP <-> GDP + dADP in the cytosol. guanylate kinase (GMP:dATP), encoded by 47715__SBML_DOT]SBML_DOT__peg_._880.
- NAD + 5beta-Cholestane-3alpha,7alpha,26-triol <-> NADH + H+ + 3alpha,7alpha-Dihydroxy-5beta-cholestan-26-al in the cytosol. rxn03282 (EC 1.1.1.1), encoded by 47715__SBML_DOT]SBML_DOT__peg_._1255 or 47715__SBML_DOT]SBML_DOT__peg_._2628.
- H2O + Brachiose -> 2 D-Glucose in the cytosol. Isomaltose 6-alpha-D-glucanohydrolase (EC 3.2.1.10), encoded by 47715__SBML_DOT]SBML_DOT__peg_._2631 or 47715__SBML_DOT]SBML_DOT__peg_._2632.
- -> RNA transcription in the cytosol. RNA transcription, encoded by (47715__SBML_DOT]SBML_DOT__peg_._2626 or 47715__SBML_DOT]SBML_DOT__peg_._505 or 47715__SBML_DOT]SBML_DOT__peg_._680) and 47715__SBML_DOT]SBML_DOT__peg_._1236 and 47715__SBML_DOT]SBML_DOT__peg_._1826 and 47715__SBML_DOT]SBML_DOT__peg_._2101 and 47715__SBML_DOT]SBML_DOT__peg_._2314 and 47715__SBML_DOT]SBML_DOT__peg_._2625 and 47715__SBML_DOT]SBML_DOT__peg_._3013 and 47715__SBML_DOT]SBML_DOT__peg_._3014 and 47715__SBML_DOT]SBML_DOT__peg_._429.
- H2O + N-Methylhexanamide <-> Methanamine + Hexanoate in the cytosol. N-Methylhexanamide amidohydrolase (EC 3.5.1.39), encoded by 47715__SBML_DOT]SBML_DOT__peg_._1057.
- ATP + Protein tyrosine <-> ADP + Protein tyrosine phosphate in the cytosol. ATP:[protein]-L-tyrosine O-phosphotransferase (receptor-type) (EC 2.7.10.1, 2.7.10.2, 2.7.12.1), encoded by 47715__SBML_DOT]SBML_DOT__peg_._1620.
- alpha-D-Hexose 1-phosphate <-> alpha-D-Hexose 6-phosphate in the cytosol. alpha-D-Hexose 1-phosphate 1,6-phosphomutase (EC 5.4.2.2), encoded by 47715__SBML_DOT]SBML_DOT__peg_._2803.
- 24 ATP + 24 D-Alanine + Isotetradecanoyllipoteichoic acid (n=24), linked, unsubstituted -> 24 PPi + 24 AMP + 48 H+ + Isotetradecanoyllipoteichoic acid (n=24), linked, D-alanine substituted in the cytosol. isotetradecanoyl-lipoteichoic acid synthesis (n=24), unlinked, D-alanine substituted, encoded by 47715__SBML_DOT]SBML_DOT__peg_._365.
- H2O + Ala-Leu -> L-Alanine + L-Leucine in the cytosol. aminopeptidase (EC 3.4.13.18), encoded by 47715__SBML_DOT]SBML_DOT__peg_._2230 or (47715__SBML_DOT]SBML_DOT__peg_._2952 or 47715__SBML_DOT]SBML_DOT__peg_._73).
- NAD + Secondary alcohol <-> NADH + H+ + Ketone in the cytosol. Secondary_alcohol:NAD+ oxidoreductase (EC 1.1.1.1), encoded by 47715__SBML_DOT]SBML_DOT__peg_._1255 or 47715__SBML_DOT]SBML_DOT__peg_._2628.
- 24 UDP-glucose + Myristoyllipoteichoic acid (n=24), linked, unsubstituted <-> 24 UDP + Myristoyllipoteichoic acid (n=24), linked, glucose substituted in the cytosol. myristoyl-lipoteichoic acid synthesis (n=24), linked, glucose substituted (EC 2.4.1.52), encoded by 47715__SBML_DOT]SBML_DOT__peg_._1568 or 47715__SBML_DOT]SBML_DOT__peg_._3051 or 47715__SBML_DOT]SBML_DOT__peg_._348 or 47715__SBML_DOT]SBML_DOT__peg_._349 or 47715__SBML_DOT]SBML_DOT__peg_._76 or 47715__SBML_DOT]SBML_DOT__peg_._77.
- ATP + CoA + fa12 -> PPi + AMP + fa12coa in the cytosol. FACOAL170(anteiso) (EC 6.2.1.3), encoded by 47715__SBML_DOT]SBML_DOT__peg_._339.
- -> Protein biosynthesis in the cytosol. Protein biosynthesis, encoded by (47715__SBML_DOT]SBML_DOT__peg_._1245 or 47715__SBML_DOT]SBML_DOT__peg_._1307) and (47715__SBML_DOT]SBML_DOT__peg_._1253 or 47715__SBML_DOT]SBML_DOT__peg_._223) and (47715__SBML_DOT]SBML_DOT__peg_._1629 or 47715__SBML_DOT]SBML_DOT__peg_._396) and (47715__SBML_DOT]SBML_DOT__peg_._1721 or 47715__SBML_DOT]SBML_DOT__peg_._1740) and (47715__SBML_DOT]SBML_DOT__peg_._1722 or 47715__SBML_DOT]SBML_DOT__peg_._38 or 47715__SBML_DOT]SBML_DOT__peg_._39) and (47715__SBML_DOT]SBML_DOT__peg_._2565 or 47715__SBML_DOT]SBML_DOT__peg_._2566 or 47715__SBML_DOT]SBML_DOT__peg_._481) and (47715__SBML_DOT]SBML_DOT__peg_._2953 or 47715__SBML_DOT]SBML_DOT__peg_._6) and (47715__SBML_DOT]SBML_DOT__peg_._321 or 47715__SBML_DOT]SBML_DOT__peg_._791) and (47715__SBML_DOT]SBML_DOT__peg_._655 or 47715__SBML_DOT]SBML_DOT__peg_._895) and 47715__SBML_DOT]SBML_DOT__peg_._1087 and 47715__SBML_DOT]SBML_DOT__peg_._1106 and 47715__SBML_DOT]SBML_DOT__peg_._1244 and 47715__SBML_DOT]SBML_DOT__peg_._1306 and 47715__SBML_DOT]SBML_DOT__peg_._1367 and 47715__SBML_DOT]SBML_DOT__peg_._1601 and 47715__SBML_DOT]SBML_DOT__peg_._1634 and 47715__SBML_DOT]SBML_DOT__peg_._1635 and 47715__SBML_DOT]SBML_DOT__peg_._1908 and 47715__SBML_DOT]SBML_DOT__peg_._1946 and 47715__SBML_DOT]SBML_DOT__peg_._2036 and 47715__SBML_DOT]SBML_DOT__peg_._2054 and 47715__SBML_DOT]SBML_DOT__peg_._2081 and 47715__SBML_DOT]SBML_DOT__peg_._2083 and 47715__SBML_DOT]SBML_DOT__peg_._2098 and 47715__SBML_DOT]SBML_DOT__peg_._210 and 47715__SBML_DOT]SBML_DOT__peg_._2127 and 47715__SBML_DOT]SBML_DOT__peg_._2175 and 47715__SBML_DOT]SBML_DOT__peg_._2219 and 47715__SBML_DOT]SBML_DOT__peg_._226 and 47715__SBML_DOT]SBML_DOT__peg_._227 and 47715__SBML_DOT]SBML_DOT__peg_._2553 and 47715__SBML_DOT]SBML_DOT__peg_._2701 and 47715__SBML_DOT]SBML_DOT__peg_._2771 and 47715__SBML_DOT]SBML_DOT__peg_._279 and 47715__SBML_DOT]SBML_DOT__peg_._280 and 47715__SBML_DOT]SBML_DOT__peg_._2883 and 47715__SBML_DOT]SBML_DOT__peg_._3006 and 47715__SBML_DOT]SBML_DOT__peg_._3079 and 47715__SBML_DOT]SBML_DOT__peg_._3080 and 47715__SBML_DOT]SBML_DOT__peg_._3090 and 47715__SBML_DOT]SBML_DOT__peg_._3095 and 47715__SBML_DOT]SBML_DOT__peg_._352 and 47715__SBML_DOT]SBML_DOT__peg_._4 and 47715__SBML_DOT]SBML_DOT__peg_._415 and 47715__SBML_DOT]SBML_DOT__peg_._426 and 47715__SBML_DOT]SBML_DOT__peg_._427 and 47715__SBML_DOT]SBML_DOT__peg_._428 and 47715__SBML_DOT]SBML_DOT__peg_._430 and 47715__SBML_DOT]SBML_DOT__peg_._580 and 47715__SBML_DOT]SBML_DOT__peg_._581 and 47715__SBML_DOT]SBML_DOT__peg_._582 and 47715__SBML_DOT]SBML_DOT__peg_._583 and 47715__SBML_DOT]SBML_DOT__peg_._584 and 47715__SBML_DOT]SBML_DOT__peg_._585 and 47715__SBML_DOT]SBML_DOT__peg_._586 and 47715__SBML_DOT]SBML_DOT__peg_._587 and 47715__SBML_DOT]SBML_DOT__peg_._588 and 47715__SBML_DOT]SBML_DOT__peg_._589 and 47715__SBML_DOT]SBML_DOT__peg_._590 and 47715__SBML_DOT]SBML_DOT__peg_._591 and 47715__SBML_DOT]SBML_DOT__peg_._592 and 47715__SBML_DOT]SBML_DOT__peg_._593 and 47715__SBML_DOT]SBML_DOT__peg_._594 and 47715__SBML_DOT]SBML_DOT__peg_._595 and 47715__SBML_DOT]SBML_DOT__peg_._596 and 47715__SBML_DOT]SBML_DOT__peg_._597 and 47715__SBML_DOT]SBML_DOT__peg_._598 and 47715__SBML_DOT]SBML_DOT__peg_._599 and 47715__SBML_DOT]SBML_DOT__peg_._647 and 47715__SBML_DOT]SBML_DOT__peg_._648 and 47715__SBML_DOT]SBML_DOT__peg_._818 and 47715__SBML_DOT]SBML_DOT__peg_._840 and 47715__SBML_DOT]SBML_DOT__peg_._864 and 47715__SBML_DOT]SBML_DOT__peg_._955.